Microbial metabolism in diverse environments - Rubrobacter tropicus (part 2 of 2)
KEGG pathway rub01120
Organism: Rubrobacter tropicus (Prokaryotes > Bacteria > Actinomycetota > Rubrobacter)
Derived from the reference map by orthology, which does not show that the pathway is active here.

Further reactions:
(S)-4-Amino-5-oxopentanoate <=> 5-Aminolevulinate. 5-Aminolevulinate <=> (S)-4-Amino-5-oxopentanoate (R02272, EC 5.4.3.8). Catalysed by glutamate-1-semialdehyde 2,1-aminomutase: hemL (GBA63_12590), GBA63_16400.
5-Aminolevulinate <=> Porphobilinogen. 2 5-Aminolevulinate <=> Porphobilinogen + 2 H2O (R00036, EC 4.2.1.24). Catalysed by porphobilinogen synthase: hemB (GBA63_12660).
Porphobilinogen <=> Hydroxymethylbilane. 4 Porphobilinogen + H2O <=> Hydroxymethylbilane + 4 Ammonia (R00084, EC 2.5.1.61). Catalysed by hydroxymethylbilane synthase: hemC (GBA63_12675).
Hydroxymethylbilane <=> Uroporphyrinogen III. Hydroxymethylbilane <=> Uroporphyrinogen III + H2O (R03165, EC 4.2.1.75). Catalysed by uroporphyrinogen III methyltransferase / synthase: cobA (GBA63_12670).
Uroporphyrinogen III <=> Precorrin 2. 2 S-Adenosyl-L-methionine + Uroporphyrinogen III <=> 2 S-Adenosyl-L-homocysteine + Precorrin 2 (R03194, EC 2.1.1.107). Catalysed by uroporphyrinogen III methyltransferase / synthase: cobA.
Isocitrate <=> Glyoxylate. Isocitrate <=> Succinate + Glyoxylate (R00479, EC 4.1.3.1). Catalysed by isocitrate/methylisocitrate lyase: aceA (GBA63_13555).
Isocitrate <=> 2-Oxoglutarate. Isocitrate + NAD+ <=> 2-Oxoglutarate + CO2 + NADH + H+ (R00709, EC 1.1.1.41). Catalysed by isocitrate dehydrogenase (NAD+): GBA63_09540, GBA63_13590.
3-Phospho-D-glycerate <=> 3-Phosphonooxypyruvate. 3-Phospho-D-glycerate + NAD+ <=> 3-Phosphonooxypyruvate + NADH + H+ (R01513, EC 1.1.1.95). Catalysed by D-3-phosphoglycerate dehydrogenase / 2-oxoglutarate reductase: GBA63_01820, GBA63_06410.
D-Fructose 6-phosphate <=> D-Erythrose 4-phosphate. D-Fructose 6-phosphate + Orthophosphate <=> Acetyl phosphate + D-Erythrose 4-phosphate + H2O (R00761, EC 4.1.2.22). Catalysed by xylulose-5-phosphate/fructose-6-phosphate phosphoketolase: GBA63_18835.
D-Fructose 6-phosphate <=> D-Fructose 1,6-bisphosphate. Diphosphate + D-Fructose 6-phosphate <=> Orthophosphate + D-Fructose 1,6-bisphosphate (R00764, EC 2.7.1.90). Catalysed by ATP-dependent phosphofructokinase / diphosphate-dependent phosphofructokinase: GBA63_13635.
Glutaconyl-1-CoA <=> Crotonoyl-CoA. Glutaconyl-1-CoA <=> Crotonoyl-CoA + CO2 (R03028, EC 1.3.8.6, 7.2.4.5). Catalysed by glutaconyl-CoA/methylmalonyl-CoA decarboxylase subunit gamma: GBA63_04275.
Delta1-Piperideine-2-carboxylate <=> L-Pipecolate. L-Pipecolate + NAD+ <=> Delta1-Piperideine-2-carboxylate + NADH + H+ (R02201, EC 1.5.1.1). Catalysed by 1-piperideine-2-carboxylate/1-pyrroline-2-carboxylate reductase [NAD(P)H]: GBA63_16515.
Hydrogen sulfide + O-Acetyl-L-serine <=> Acetate + L-Cysteine. O-Acetyl-L-serine + Hydrogen sulfide <=> L-Cysteine + Acetate (R00897, EC 2.5.1.47). Catalysed by cysteine synthase: GBA63_21535.
L-Serine <=> 5,10-Methylenetetrahydromethanopterin. L-Serine + 5,6,7,8-Tetrahydromethanopterin <=> 5,10-Methylenetetrahydromethanopterin + Glycine + H2O (R09099, EC 2.1.2.1). Catalysed by glycine hydroxymethyltransferase: GBA63_11630.
2-Phospho-D-glycerate <=> 3-Phospho-D-glycerate (R01518, EC 5.4.2.11, 5.4.2.12). Catalysed by 2,3-bisphosphoglycerate-dependent phosphoglycerate mutase: GBA63_09220, GBA63_13120; 2,3-bisphosphoglycerate-independent phosphoglycerate mutase: GBA63_16640.
alpha-D-Glucose 6-phosphate <=> beta-D-Fructose 6-phosphate (R02740, EC 5.3.1.9). Catalysed by glucose-6-phosphate isomerase: GBA63_03115.
3,4-Dihydroxybenzoate <=> 3-Carboxy-cis,cis-muconate. 3,4-Dihydroxybenzoate + Oxygen <=> 3-Carboxy-cis,cis-muconate (R01631, EC 1.13.11.3). Catalysed by protocatechuate 3,4-dioxygenase, alpha subunit: pcaG (GBA63_17940); protocatechuate 3,4-dioxygenase, beta subunit: pcaH (GBA63_17945).
Formate <=> CO2. Formate + NAD+ <=> H+ + CO2 + NADH (R00519, EC 1.17.1.9). Catalysed by formate dehydrogenase major subunit: GBA63_20675, GBA63_20680; formate dehydrogenase iron-sulfur subunit: GBA63_20665.
4-Hydroxybenzoate <=> 3,4-Dihydroxybenzoate. 4-Hydroxybenzoate + Oxygen + NADPH + H+ <=> 3,4-Dihydroxybenzoate + NADP+ + H2O (R01298, EC 1.14.13.2). Catalysed by p-hydroxybenzoate 3-monooxygenase: GBA63_17975.
2,3-Dihydroxytoluene <=> 2-Hydroxy-6-keto-2,4-heptadienoate. 2,3-Dihydroxytoluene + Oxygen <=> 2-Hydroxy-6-keto-2,4-heptadienoate (R04089, EC 1.13.11.2). Catalysed by catechol 2,3-dioxygenase: GBA63_02150.
Formaldehyde <=> Formate. Formaldehyde + NAD+ + H2O <=> Formate + NADH + H+ (R00604, EC 1.2.1.46). Catalysed by glutathione-independent formaldehyde dehydrogenase: GBA63_20250, fdhA (GBA63_20685).
Formaldehyde <=> Formate. 2 Formaldehyde + H2O <=> Formate + Methanol (R00614, EC 1.2.98.1). Catalysed by formaldehyde dismutase / methanol dehydrogenase: GBA63_20895.
S-(Hydroxymethyl)glutathione <=> S-Formylglutathione. S-(Hydroxymethyl)glutathione + NAD+ <=> S-Formylglutathione + NADH + H+ (R06983, EC 1.1.1.284). Catalysed by S-(hydroxymethyl)glutathione dehydrogenase / alcohol dehydrogenase: GBA63_01595, GBA63_16460.
S-Formylglutathione <=> Formate. S-Formylglutathione + H2O <=> Formate + Glutathione (R00527, EC 3.1.2.12). Catalysed by S-formylglutathione hydrolase: fghA (GBA63_01590).
Formaldehyde <=> 5,10-Methylenetetrahydromethanopterin. 5,6,7,8-Tetrahydromethanopterin + Formaldehyde <=> 5,10-Methylenetetrahydromethanopterin + H2O (R08058, EC 4.2.1.147). Catalysed by 5,6,7,8-tetrahydromethanopterin hydro-lyase: fae (GBA63_16325).
Coenzyme F420 <=> Reduced coenzyme F420. Coenzyme F420 + Hydrogen <=> Reduced coenzyme F420 (R03025, EC 1.12.98.1). Catalysed by coenzyme F420 hydrogenase subunit beta: GBA63_07080.
D-Gluconic acid <=> 6-Phospho-D-gluconate. ATP + D-Gluconic acid <=> ADP + 6-Phospho-D-gluconate (R01737, EC 2.7.1.12). Catalysed by gluconokinase: GBA63_11780.
D-Gluconic acid <=> 2-Keto-D-gluconic acid. D-Gluconic acid + FAD <=> 2-Keto-D-gluconic acid + FADH2 (R01741, EC 1.1.99.3). Catalysed by gluconate 2-dehydrogenase alpha chain: GBA63_13035; gluconate 2-dehydrogenase gamma chain: GBA63_18445.
2-Dehydro-3-deoxy-D-gluconate <=> (4S)-4,6-Dihydroxy-2,5-dioxohexanoate. 2-Dehydro-3-deoxy-D-gluconate + NAD+ <=> (4S)-4,6-Dihydroxy-2,5-dioxohexanoate + NADH + H+ (R01542, EC 1.1.1.127). Catalysed by 2-dehydro-3-deoxy-D-gluconate 5-dehydrogenase: kduD (GBA63_01625).
L-Aspartate 4-semialdehyde <=> (2S,4S)-4-Hydroxy-2,3,4,5-tetrahydrodipicolinate. L-Aspartate 4-semialdehyde + Pyruvate <=> (2S,4S)-4-Hydroxy-2,3,4,5-tetrahydrodipicolinate + H2O (R10147, EC 4.3.3.7). Catalysed by 4-hydroxy-tetrahydrodipicolinate synthase: GBA63_04190, GBA63_21110.
3-Hydroxypimeloyl-CoA <=> 3-Oxopimeloyl-CoA. 3-Hydroxypimeloyl-CoA + NAD+ <=> 3-Oxopimeloyl-CoA + NADH + H+ (R05305, EC 1.1.1.35). Catalysed by 3-hydroxyacyl-CoA dehydrogenase: GBA63_13505.
3-Oxopimeloyl-CoA <=> Glutaryl-CoA. 3-Oxopimeloyl-CoA + CoA <=> Glutaryl-CoA + Acetyl-CoA (R05586, EC 2.3.1.16). Catalysed by acetyl-CoA acyltransferase: GBA63_13500.
D-Tagaturonate <=> D-Fructuronate (R11624, EC 5.1.2.7). Catalysed by tagaturonate epimerase: GBA63_02140.
Urate <=> 5-Hydroxyisourate. Urate + Oxygen + H2O <=> 5-Hydroxyisourate + Hydrogen peroxide (R02106, EC 1.7.3.3). Catalysed by urate oxidase: pucL (GBA63_15660).
5-Hydroxyisourate <=> 5-Hydroxy-2-oxo-4-ureido-2,5-dihydro-1H-imidazole-5-carboxylate. 5-Hydroxyisourate + H2O <=> 5-Hydroxy-2-oxo-4-ureido-2,5-dihydro-1H-imidazole-5-carboxylate (R06601, EC 3.5.2.17). Catalysed by 5-hydroxyisourate hydrolase: uraH (GBA63_15665).
Ammonia <=> L-Glutamine. ATP + L-Glutamate + Ammonia <=> ADP + Orthophosphate + L-Glutamine (R00253, EC 6.3.1.2). Catalysed by glutamine synthetase: GBA63_08525, GBA63_21555.
Allantoate <=> (S)-Ureidoglycine. Allantoate + H2O <=> (S)-Ureidoglycine + Ammonia + CO2 (R02423, EC 3.5.3.9). Catalysed by allantoate deiminase: GBA63_03910.
1,3,7-Trimethyluric acid <=> 3,6,8-Trimethylallantoin. 1,3,7-Trimethyluric acid + Oxygen + 2 H2O <=> 3,6,8-Trimethylallantoin + CO2 + Hydrogen peroxide (R07981, EC 1.7.3.3). Catalysed by urate oxidase: pucL.
Acrylic acid <=> Propenoyl-CoA. Acetyl-CoA + Acrylic acid <=> Acetate + Propenoyl-CoA (R05509, EC 2.8.3.12). Catalysed by glutaconate CoA-transferase, subunit B: GBA63_17960.
Acrylic acid <=> Acrylamide. Acrylic acid + Ammonia <=> Acrylamide + H2O (R05551, EC 3.5.1.4). Catalysed by amidase: GBA63_00490, GBA63_18155.
Acrylamide <=> Acrylonitrile. Acrylamide <=> Acrylonitrile + H2O (R05379, EC 4.2.1.84). Catalysed by nitrile hydratase subunit alpha: nthA (GBA63_05230).
3'-Phosphoadenylyl sulfate <=> Adenylyl sulfate. 3'-Phosphoadenylyl sulfate + H2O <=> Adenylyl sulfate + Orthophosphate (R00508, EC 3.1.3.7). Catalysed by bifunctional oligoribonuclease and PAP phosphatase NrnA: GBA63_10265.
Sulfite <=> Sulfate. Sulfite + Oxygen + H2O <=> Sulfate + Hydrogen peroxide (R00533, EC 1.8.3.1). Catalysed by sulfite oxidase: GBA63_01430.
O-Succinyl-L-homoserine + Hydrogen sulfide <=> L-Homocysteine + Succinate (R01288, EC 2.5.1.48). Catalysed by cystathionine gamma-synthase: GBA63_03455.
Hydrogen sulfide <=> Polysulfide. n Hydrogen sulfide + n Quinone <=> Polysulfide + n Hydroquinone (R10152, EC 1.8.5.4). Catalysed by sulfide:quinone oxidoreductase: GBA63_20385.
3-Oxoadipate <=> 2-Maleylacetate. 3-Oxoadipate + NAD+ <=> 2-Maleylacetate + NADH + H+ (R02988, EC 1.3.1.32). Catalysed by maleylacetate reductase: GBA63_07775.
3-Oxoadipate <=> 2-Maleylacetate. 3-Oxoadipate + NADP+ <=> 2-Maleylacetate + NADPH + H+ (R02989, EC 1.3.1.32). Catalysed by maleylacetate reductase: GBA63_07775.
Methanethiol <=> Hydrogen sulfide. Methanethiol + Oxygen + H2O <=> Hydrogen sulfide + Formaldehyde + Hydrogen peroxide (R01851, EC 1.8.3.4). Catalysed by methanethiol oxidase: GBA63_08245.
Thiosulfate <=> Sulfite. Thiosulfate + Cyanide ion <=> Sulfite + Thiocyanate (R01931, EC 2.8.1.1). Catalysed by thiosulfate/3-mercaptopyruvate sulfurtransferase: GBA63_02340, GBA63_07160, GBA63_21925.
Parapyruvate <=> Pyruvate. Parapyruvate <=> 2 Pyruvate (R00008, EC 4.1.3.17). Catalysed by 4-hydroxy-4-methyl-2-oxoglutarate aldolase: GBA63_02200.
UDP-glucose <=> UDP-glucuronate. UDP-glucose + H2O + 2 NAD+ <=> UDP-glucuronate + 2 NADH + 2 H+ (R00286, EC 1.1.1.22). Catalysed by UDPglucose 6-dehydrogenase: GBA63_07390.
4-Carboxy-4-hydroxy-2-oxoadipate <=> Pyruvate + Oxaloacetate. 4-Carboxy-4-hydroxy-2-oxoadipate <=> Oxaloacetate + Pyruvate (R00350, EC 4.1.3.17). Catalysed by 4-hydroxy-4-methyl-2-oxoglutarate aldolase: GBA63_02200.
Ethanol <=> Acetaldehyde. Ethanol + NAD+ <=> Acetaldehyde + NADH + H+ (R00754, EC 1.1.1.1). Catalysed by S-(hydroxymethyl)glutathione dehydrogenase / alcohol dehydrogenase: GBA63_01595, GBA63_16460; alcohol dehydrogenase, propanol-preferring: GBA63_20340.
D-Fructose 1-phosphate <=> Glycerone phosphate. D-Fructose 1-phosphate <=> Glycerone phosphate + D-Glyceraldehyde (R02568, EC 4.1.2.13). Catalysed by fructose-bisphosphate aldolase, class I: GBA63_03415; fructose-bisphosphate aldolase, class II: kbaY, GBA63_08465.
alpha-D-Glucose <=> beta-D-Glucose (R01602, EC 5.1.3.3). Catalysed by aldose 1-epimerase: GBA63_01750.
beta-D-Glucose <=> D-Glucono-1,5-lactone. beta-D-Glucose + NAD+ <=> D-Glucono-1,5-lactone + NADH + H+ (R01520, EC 1.1.1.47). Catalysed by glucose 1-dehydrogenase: GBA63_01770.
D-Glucono-1,5-lactone <=> D-Gluconic acid. D-Glucono-1,5-lactone + H2O <=> D-Gluconic acid (R01519, EC 3.1.1.17). Catalysed by gluconolactonase: GBA63_02210.
beta-D-Glucose <=> D-Glucono-1,5-lactone. beta-D-Glucose + NADP+ <=> D-Glucono-1,5-lactone + NADPH + H+ (R01521, EC 1.1.1.47). Catalysed by glucose 1-dehydrogenase: GBA63_01770.
beta-D-Glucose <=> beta-D-Glucose 6-phosphate. ATP + beta-D-Glucose <=> ADP + beta-D-Glucose 6-phosphate (R01600, EC 2.7.1.2). Catalysed by glucokinase: GBA63_05725, GBA63_06735.
beta-D-Glucose <=> beta-D-Glucose 6-phosphate. Polyphosphate + beta-D-Glucose <=> Polyphosphate + beta-D-Glucose 6-phosphate (R02187, EC 2.7.1.63). Catalysed by polyphosphate glucokinase: GBA63_08710.
alpha-D-Glucose <=> alpha-D-Glucose 6-phosphate. ATP + alpha-D-Glucose <=> ADP + alpha-D-Glucose 6-phosphate (R01786, EC 2.7.1.2). Catalysed by glucokinase: GBA63_05725, GBA63_06735.
alpha-D-Glucose <=> alpha-D-Glucose 6-phosphate. Polyphosphate + alpha-D-Glucose <=> Polyphosphate + alpha-D-Glucose 6-phosphate (R02189, EC 2.7.1.63). Catalysed by polyphosphate glucokinase: GBA63_08710.
myo-Inositol <=> 2,4,6/3,5-Pentahydroxycyclohexanone. myo-Inositol + NAD+ <=> 2,4,6/3,5-Pentahydroxycyclohexanone + NADH + H+ (R01183, EC 1.1.1.18). Catalysed by myo-inositol 2-dehydrogenase / D-chiro-inositol 1-dehydrogenase: GBA63_18075, GBA63_18115.
2,4,6/3,5-Pentahydroxycyclohexanone <=> 3D-3,5/4-Trihydroxycyclohexane-1,2-dione. 2,4,6/3,5-Pentahydroxycyclohexanone <=> 3D-3,5/4-Trihydroxycyclohexane-1,2-dione + H2O (R02782, EC 4.2.1.44). Catalysed by inosose dehydratase: GBA63_18110, GBA63_18435.
3D-3,5/4-Trihydroxycyclohexane-1,2-dione <=> 5-Deoxy-D-glucuronate. 3D-3,5/4-Trihydroxycyclohexane-1,2-dione + H2O <=> 5-Deoxy-D-glucuronate (R08603, EC 3.7.1.22). Catalysed by 3D-(3,5/4)-trihydroxycyclohexane-1,2-dione acylhydrolase (decyclizing): iolD (GBA63_18105).
5-Deoxy-D-glucuronate <=> 2-Deoxy-5-keto-D-gluconic acid (R08503, EC 5.3.1.30). Catalysed by 5-deoxy-glucuronate isomerase: iolB (GBA63_18100).
2-Deoxy-5-keto-D-gluconic acid <=> 2-Deoxy-5-keto-D-gluconic acid 6-phosphate. 2-Deoxy-5-keto-D-gluconic acid + ATP <=> 2-Deoxy-5-keto-D-gluconic acid 6-phosphate + ADP (R05661, EC 2.7.1.92). Catalysed by 5-dehydro-2-deoxygluconokinase: iolC (GBA63_18120).
Benzoyl phosphate <=> Benzoate. Benzoyl phosphate + H2O <=> Benzoate + Orthophosphate (R01421, EC 3.6.1.7). Catalysed by acylphosphatase: GBA63_06175.
Cholesterol <=> Cholest-4-en-3-one. Cholesterol + Oxygen <=> Cholest-4-en-3-one + Hydrogen peroxide (R01459, EC 1.1.3.6). Catalysed by cholesterol oxidase: GBA63_13270.
D-Glucuronate <=> D-Fructuronate (R01482, EC 5.3.1.12). Catalysed by glucuronate isomerase: uxaC.
Pyridoxine <=> Pyridoxal. Pyridoxine + NADP+ <=> Pyridoxal + NADPH + H+ (R01708, EC 1.1.1.65). Catalysed by pyridoxine 4-dehydrogenase: GBA63_13475, GBA63_15735.
Pyridoxamine <=> Pyridoxal. Pyridoxamine + H2O + Oxygen <=> Pyridoxal + Ammonia + Hydrogen peroxide (R01710, EC 1.4.3.5). Catalysed by pyridoxamine 5'-phosphate oxidase: pdxH (GBA63_04725).
Pyridoxine <=> Pyridoxal. Pyridoxine + Oxygen <=> Pyridoxal + Hydrogen peroxide (R01711, EC 1.4.3.5). Catalysed by pyridoxamine 5'-phosphate oxidase: pdxH.
L-Homoserine <=> O-Phospho-L-homoserine. ATP + L-Homoserine <=> ADP + O-Phospho-L-homoserine (R01771, EC 2.7.1.39). Catalysed by homoserine kinase: GBA63_17415.
O-Phospho-L-homoserine <=> L-Threonine. O-Phospho-L-homoserine + H2O <=> L-Threonine + Orthophosphate (R01466, EC 4.2.3.1). Catalysed by threonine synthase: thrC (GBA63_04305), GBA63_17410.
L-Threonine <=> Glycine. L-Threonine <=> Glycine + Acetaldehyde (R00751, EC 4.1.2.48). Catalysed by threonine aldolase: ltaE (GBA63_06185).
L-Homoserine <=> L-Aspartate 4-semialdehyde. L-Homoserine + NAD+ <=> L-Aspartate 4-semialdehyde + NADH + H+ (R01773, EC 1.1.1.3). Catalysed by homoserine dehydrogenase: GBA63_08225.
L-Homoserine <=> L-Aspartate 4-semialdehyde. L-Homoserine + NADP+ <=> L-Aspartate 4-semialdehyde + NADPH + H+ (R01775, EC 1.1.1.3). Catalysed by homoserine dehydrogenase: GBA63_08225.
L-Homoserine <=> O-Succinyl-L-homoserine. Succinyl-CoA + L-Homoserine <=> CoA + O-Succinyl-L-homoserine (R01777, EC 2.3.1.46). Catalysed by homoserine O-acetyltransferase/O-succinyltransferase: GBA63_01620, GBA63_04005, GBA63_08210.
Digalacturonate <=> D-Galacturonate. Digalacturonate + H2O <=> 2 D-Galacturonate (R07413, EC 3.2.1.67). Catalysed by galacturan 1,4-alpha-galacturonidase: GBA63_02105.
L-Rhamnose <=> L-Rhamnulose (R02437, EC 5.3.1.14). Catalysed by L-rhamnose isomerase / sugar isomerase: rhaI (GBA63_01905).
L-Rhamnulose <=> L-Rhamnulose 1-phosphate. ATP + L-Rhamnulose <=> ADP + L-Rhamnulose 1-phosphate (R03014, EC 2.7.1.5). Catalysed by rhamnulokinase: GBA63_01880.
(S)-Lactate <=> Pyruvate. (S)-Lactate + NAD+ <=> Pyruvate + NADH + H+ (R00703, EC 1.1.1.27). Catalysed by L-lactate dehydrogenase: GBA63_18815.
epsilon-Caprolactone <=> 6-Hydroxyhexanoic acid. epsilon-Caprolactone + H2O <=> 6-Hydroxyhexanoic acid (R03751, EC 3.1.1.17). Catalysed by gluconolactonase: GBA63_02210.
N-Succinyl-LL-2,6-diaminoheptanedioate <=> LL-2,6-Diaminoheptanedioate. N-Succinyl-LL-2,6-diaminoheptanedioate + H2O <=> Succinate + LL-2,6-Diaminoheptanedioate (R02734, EC 3.5.1.18). Catalysed by succinyl-diaminopimelate desuccinylase: dapE (GBA63_00375), GBA63_03705, GBA63_11545.
LL-2,6-Diaminoheptanedioate <=> meso-2,6-Diaminoheptanedioate (R02735, EC 5.1.1.7). Catalysed by diaminopimelate epimerase: GBA63_21150.
meso-2,6-Diaminoheptanedioate <=> L-Lysine. meso-2,6-Diaminoheptanedioate <=> L-Lysine + CO2 (R00451, EC 4.1.1.20). Catalysed by diaminopimelate decarboxylase: lysA (GBA63_00400), GBA63_01325.
L-Fucose <=> L-Fuculose (R03163, EC 5.3.1.25, 5.3.1.3). Catalysed by L-fucose/D-arabinose isomerase: GBA63_16975.
L-Fuculose 1-phosphate <=> (S)-Lactaldehyde + Glycerone phosphate. L-Fuculose 1-phosphate <=> Glycerone phosphate + (S)-Lactaldehyde (R02262, EC 4.1.2.17). Catalysed by L-fuculose-phosphate aldolase: GBA63_01840.
2-Carboxy-2,5-dihydro-5-oxofuran-2-acetate <=> 3-Carboxy-cis,cis-muconate (R03307, EC 5.5.1.2). Catalysed by 3-carboxy-cis,cis-muconate cycloisomerase: pcaB (GBA63_17935).
2-Carboxy-2,5-dihydro-5-oxofuran-2-acetate <=> 2-Oxo-2,3-dihydrofuran-5-acetate. 2-Carboxy-2,5-dihydro-5-oxofuran-2-acetate <=> 2-Oxo-2,3-dihydrofuran-5-acetate + CO2 (R03470, EC 4.1.1.44). Catalysed by 4-carboxymuconolactone decarboxylase: pcaC (GBA63_17925).
3-Hydroxy-3-(4-methylpent-3-en-1-yl)glutaryl-CoA <=> 7-Methyl-3-oxo-6-octenoyl-CoA. 3-Hydroxy-3-(4-methylpent-3-en-1-yl)glutaryl-CoA <=> 7-Methyl-3-oxo-6-octenoyl-CoA + Acetate (R08090, EC 4.1.3.4). Catalysed by hydroxymethylglutaryl-CoA lyase: GBA63_11815.
7-Methyl-3-oxo-6-octenoyl-CoA <=> 5-Methylhex-4-enoyl-CoA + Acetyl-CoA. 7-Methyl-3-oxo-6-octenoyl-CoA + CoA <=> 5-Methylhex-4-enoyl-CoA + Acetyl-CoA (R08091, EC 2.3.1.16). Catalysed by acetyl-CoA acyltransferase: GBA63_13500.
5-Methyl-3-oxo-4-hexenoyl-CoA <=> 3-Methylcrotonyl-CoA. 5-Methyl-3-oxo-4-hexenoyl-CoA + CoA <=> 3-Methylcrotonyl-CoA + Acetyl-CoA (R08095, EC 2.3.1.16). Catalysed by acetyl-CoA acyltransferase: GBA63_13500.
2-Chloromaleylacetate <=> 2-Maleylacetate. 2-Chloromaleylacetate + NADH <=> 2-Maleylacetate + NAD+ + Cl- (R05355, EC 1.3.1.32). Catalysed by maleylacetate reductase: GBA63_07775.
2,3,4,5-Tetrahydrodipicolinate <=> (2S,4S)-4-Hydroxy-2,3,4,5-tetrahydrodipicolinate. 2,3,4,5-Tetrahydrodipicolinate + NAD+ + H2O <=> (2S,4S)-4-Hydroxy-2,3,4,5-tetrahydrodipicolinate + NADH + H+ (R04198, EC 1.17.1.8). Catalysed by 4-hydroxy-tetrahydrodipicolinate reductase: GBA63_21115.
2,3,4,5-Tetrahydrodipicolinate <=> (2S,4S)-4-Hydroxy-2,3,4,5-tetrahydrodipicolinate. 2,3,4,5-Tetrahydrodipicolinate + NADP+ + H2O <=> (2S,4S)-4-Hydroxy-2,3,4,5-tetrahydrodipicolinate + NADPH + H+ (R04199, EC 1.17.1.8). Catalysed by 4-hydroxy-tetrahydrodipicolinate reductase: GBA63_21115.
2-Bromomaleylacetate <=> 2-Maleylacetate. 2-Bromomaleylacetate + NADH + H+ <=> 2-Maleylacetate + NAD+ + Bromide (R07781, EC 1.3.1.32). Catalysed by maleylacetate reductase: GBA63_07775.
2,3,4,5-Tetrahydrodipicolinate <=> N-Succinyl-2-L-amino-6-oxoheptanedioate. Succinyl-CoA + 2,3,4,5-Tetrahydrodipicolinate + H2O <=> CoA + N-Succinyl-2-L-amino-6-oxoheptanedioate (R04365, EC 2.3.1.117). Catalysed by 2,3,4,5-tetrahydropyridine-2,6-dicarboxylate N-succinyltransferase: GBA63_00380.
N-Succinyl-LL-2,6-diaminoheptanedioate <=> N-Succinyl-2-L-amino-6-oxoheptanedioate. N-Succinyl-LL-2,6-diaminoheptanedioate + 2-Oxoglutarate <=> N-Succinyl-2-L-amino-6-oxoheptanedioate + L-Glutamate (R04475, EC 2.6.1.17). Catalysed by acetylornithine/N-succinyldiaminopimelate aminotransferase: GBA63_16160.
3-Sulfocatechol <=> 2-Hydroxymuconate. 3-Sulfocatechol + Oxygen + H2O <=> 2-Hydroxymuconate + Sulfite (R07795, EC 1.13.11.2). Catalysed by catechol 2,3-dioxygenase: GBA63_02150.
Chloroacetic acid <=> Glycolate. Chloroacetic acid + H2O <=> Glycolate + Hydrochloric acid (R05287, EC 3.8.1.2, 3.8.1.3). Catalysed by 2-haloacid dehalogenase: GBA63_03975, GBA63_11765; haloacetate dehalogenase: GBA63_12215, GBA63_17385.
trans-3-Chloro-2-propene-1-ol <=> trans-3-Chloroallyl aldehyde. trans-3-Chloro-2-propene-1-ol + NAD+ <=> trans-3-Chloroallyl aldehyde + NADH + H+ (R05233, EC 1.1.1.1). Catalysed by S-(hydroxymethyl)glutathione dehydrogenase / alcohol dehydrogenase: GBA63_01595, GBA63_16460; alcohol dehydrogenase, propanol-preferring: GBA63_20340.
cis-3-Chloro-2-propene-1-ol <=> cis-3-Chloroallyl aldehyde. cis-3-Chloro-2-propene-1-ol + NAD+ <=> cis-3-Chloroallyl aldehyde + NADH + H+ (R05234, EC 1.1.1.1). Catalysed by S-(hydroxymethyl)glutathione dehydrogenase / alcohol dehydrogenase: GBA63_01595, GBA63_16460; alcohol dehydrogenase, propanol-preferring: GBA63_20340.
3-Vinylcatechol <=> 2-Hydroxy-6-oxoocta-2,4,7-trienoate. 3-Vinylcatechol + Oxygen <=> 2-Hydroxy-6-oxoocta-2,4,7-trienoate (R05404, EC 1.13.11.2). Catalysed by catechol 2,3-dioxygenase: GBA63_02150.
Benzoylacetyl-CoA <=> Benzoyl-CoA. Benzoylacetyl-CoA + CoA <=> Benzoyl-CoA + Acetyl-CoA (R05506, EC 2.3.1.16). Catalysed by acetyl-CoA acyltransferase: GBA63_13500.
4-Chlorocatechol <=> 5-Chloro-2-hydroxymuconic semialdehyde. 4-Chlorocatechol + Oxygen <=> 5-Chloro-2-hydroxymuconic semialdehyde (R05406, EC 1.13.11.2). Catalysed by catechol 2,3-dioxygenase: GBA63_02150.
2,5-Dichloro-4-oxohex-2-enedioate <=> 2-Chloro-3-oxoadipate. 2,5-Dichloro-4-oxohex-2-enedioate + 2 NADH + 2 H+ <=> 2-Chloro-3-oxoadipate + Hydrochloric acid + 2 NAD+ (R06848, EC 1.3.1.32). Catalysed by maleylacetate reductase: GBA63_07775.
4-Hydroxyphenacyl alcohol <=> 4-Hydroxybenzoate. 4-Hydroxyphenacyl alcohol + Oxygen <=> 4-Hydroxybenzoate + Formate (R01305, EC 1.13.11.41). Catalysed by 2,4'-dihydroxyacetophenone dioxygenase: GBA63_01630.
1-Hydroxymethylnaphthalene <=> 1-Naphthaldehyde. 1-Hydroxymethylnaphthalene + NAD+ <=> 1-Naphthaldehyde + NADH + H+ (R06917, EC 1.1.1.1). Catalysed by S-(hydroxymethyl)glutathione dehydrogenase / alcohol dehydrogenase: GBA63_01595, GBA63_16460; alcohol dehydrogenase, propanol-preferring: GBA63_20340.
(2-Naphthyl)methanol <=> 2-Naphthaldehyde. (2-Naphthyl)methanol + NAD+ <=> 2-Naphthaldehyde + NADH + H+ (R06927, EC 1.1.1.1). Catalysed by S-(hydroxymethyl)glutathione dehydrogenase / alcohol dehydrogenase: GBA63_01595, GBA63_16460; alcohol dehydrogenase, propanol-preferring: GBA63_20340.
Phenylacetonitrile <=> 2-Phenylacetamide. Phenylacetonitrile + H2O <=> 2-Phenylacetamide (R07854, EC 4.2.1.84). Catalysed by nitrile hydratase subunit alpha: nthA.
2-Phenylacetamide <=> Phenylacetic acid. 2-Phenylacetamide + H2O <=> Phenylacetic acid + Ammonia (R02540, EC 3.5.1.4). Catalysed by amidase: GBA63_00490, GBA63_18155.
Bromoxynil <=> 3,5-Dibromo-4-hydroxybenzamide. Bromoxynil + H2O <=> 3,5-Dibromo-4-hydroxybenzamide (R07780, EC 4.2.1.84). Catalysed by nitrile hydratase subunit alpha: nthA.
Benzonitrile <=> Benzamide. Benzonitrile + H2O <=> Benzamide (R05596, EC 4.2.1.84). Catalysed by nitrile hydratase subunit alpha: nthA.
Benzamide <=> Benzoate. Benzamide + H2O <=> Benzoate + Ammonia (R05590, EC 3.5.1.4). Catalysed by amidase: GBA63_00490, GBA63_18155.
L-Fucose <=> L-Fucono-1,5-lactone. L-Fucose + NAD+ <=> L-Fucono-1,5-lactone + NADH + H+ (R08926, EC 1.1.1.122). Catalysed by D-threo-aldose 1-dehydrogenase: GBA63_17050.
L-Fuconate <=> 2-Dehydro-3-deoxy-L-fuconate. L-Fuconate <=> 2-Dehydro-3-deoxy-L-fuconate + H2O (R03688, EC 4.2.1.68). Catalysed by L-fuconate dehydratase: GBA63_17045.
2,3,5-Trichloromaleylacetate <=> 2,4-Dichloro-3-oxoadipate. 2,3,5-Trichloromaleylacetate + 2 NADH + 2 H+ <=> 2,4-Dichloro-3-oxoadipate + 2 NAD+ + Hydrochloric acid (R09137, EC 1.3.1.32). Catalysed by maleylacetate reductase: GBA63_07775.
2,3,5-Trichloromaleylacetate <=> 2,4-Dichloro-3-oxoadipate. 2,3,5-Trichloromaleylacetate + 2 NADPH + 2 H+ <=> 2,4-Dichloro-3-oxoadipate + 2 NADP+ + Hydrochloric acid (R09138, EC 1.3.1.32). Catalysed by maleylacetate reductase: GBA63_07775.
2-Chloro-5-methylmaleylacetate <=> 5-Methylmaleylacetate. 2-Chloro-5-methylmaleylacetate + NADH + H+ <=> 5-Methylmaleylacetate + NAD+ + Hydrochloric acid (R09223, EC 1.3.1.32). Catalysed by maleylacetate reductase: GBA63_07775.
5-Methylmaleylacetate <=> 2-Methyl-3-oxoadipate. 5-Methylmaleylacetate + NADH + H+ <=> 2-Methyl-3-oxoadipate + NAD+ (R09224, EC 1.3.1.32). Catalysed by maleylacetate reductase: GBA63_07775.
1D-chiro-Inositol <=> 1-Keto-D-chiro-inositol. 1D-chiro-Inositol + NAD+ <=> 1-Keto-D-chiro-inositol + NADH + H+ (R09951, EC 1.1.1.369). Catalysed by myo-inositol 2-dehydrogenase / D-chiro-inositol 1-dehydrogenase: GBA63_18075, GBA63_18115.
Methanesulfonic acid <=> Sulfite. Methanesulfonic acid + Reduced FMN + Oxygen <=> FMN + Sulfite + H2O + Formaldehyde (R10206, EC 1.14.14.34, 1.14.14.5). Catalysed by FMN reductase: GBA63_07890.
2-Aminoethylphosphonate <=> Phosphonoacetaldehyde. 2-Aminoethylphosphonate + Oxygen + H2O <=> Phosphonoacetaldehyde + Ammonia + Hydrogen peroxide (R13389, EC 1.5.3.27). Catalysed by 2-(methylaminoethyl)phosphonate oxidase: GBA63_00805.
3,24-Dioxocholest-4-en-26-oyl-CoA <=> 3-Oxochol-4-en-24-oyl-CoA. 3,24-Dioxocholest-4-en-26-oyl-CoA + CoA <=> 3-Oxochol-4-en-24-oyl-CoA + Propanoyl-CoA (R13467, EC 2.3.1.16). Catalysed by acetyl-CoA acyltransferase: GBA63_13500.
3,22-Dioxochol-4-en-24-oyl-CoA <=> 3-Oxopregnene-20-carboxyl-CoA. 3,22-Dioxochol-4-en-24-oyl-CoA + CoA <=> 3-Oxopregnene-20-carboxyl-CoA + Acetyl-CoA (R13471, EC 2.3.1.16). Catalysed by acetyl-CoA acyltransferase: GBA63_13500.
3-[(3aS,4S,5R,7aS)-5-Hydroxy-7a-methyl-1-oxooctahydro-1H-inden-4-yl]-3-oxopropanoyl-CoA <=> (3aS,4S,5R,7aS)-5-Hydroxy-7a-methyl-1-oxooctahydro-1H-indene-4-carboxyl-CoA + Acetyl-CoA. 3-[(3aS,4S,5R,7aS)-5-Hydroxy-7a-methyl-1-oxooctahydro-1H-inden-4-yl]-3-oxopropanoyl-CoA + CoA <=> (3aS,4S,5R,7aS)-5-Hydroxy-7a-methyl-1-oxooctahydro-1H-indene-4-carboxyl-CoA + Acetyl-CoA (R13479, EC 2.3.1.16). Catalysed by acetyl-CoA acyltransferase: GBA63_13500.
9-Carboxy-6-methyl-3,7-dioxononanoyl-CoA <=> 7-Carboxy-4-methyl-5-oxoheptanoyl-CoA. 9-Carboxy-6-methyl-3,7-dioxononanoyl-CoA + CoA <=> 7-Carboxy-4-methyl-5-oxoheptanoyl-CoA + Acetyl-CoA (R13483, EC 2.3.1.16). Catalysed by acetyl-CoA acyltransferase: GBA63_13500.

Other genes on the map:
GBA63_05500: alcohol dehydrogenase catalytic domain-containing protein [K22969; EC 1.1.1.47]

Modules complete in this genome:
Pentose phosphate pathway (Pentose phosphate cycle) (M00004)
Pentose phosphate pathway, oxidative phase, glucose-6P => ribulose-5P (M00006)
Pentose phosphate pathway, non-oxidative phase, fructose-6P => ribose-5P (M00007)
Assimilatory nitrate reduction, nitrate => ammonia (M00531)

Related pathways:
Glycolysis / Gluconeogenesis; Citrate cycle (TCA cycle); Pentose phosphate pathway; Fructose and mannose metabolism; Ascorbate and aldarate metabolism; Purine metabolism; Glycine, serine and threonine metabolism; Lysine biosynthesis; Lysine degradation; Tyrosine metabolism; Phenylalanine metabolism; Chlorocyclohexane and chlorobenzene degradation; Benzoate degradation; Fluorobenzoate degradation; Phosphonate and phosphinate metabolism; Inositol phosphate metabolism; Pyruvate metabolism; Xylene degradation; Toluene degradation; Chloroalkane and chloroalkene degradation; Naphthalene degradation; Aminobenzoate degradation; Glyoxylate and dicarboxylate metabolism; Styrene degradation; Methane metabolism; Vitamin B6 metabolism; Nicotinate and nicotinamide metabolism; Pinene, camphor and geraniol degradation; Nitrogen metabolism; Sulfur metabolism
